# Oxidative phosphorylation - Escherichia coli W
KEGG pathway elw00190
Organism: Escherichia coli W (Prokaryotes > Bacteria > Enterobacteria > Escherichia)
The steps and any description are KEGG's general ones. This genome's genes are matched to them by orthology.
Class: Metabolism > Energy metabolism

Reactions
- Succinate + Quinone => Fumarate + Hydroquinone. Quinone + Succinate <=> Hydroquinone + Fumarate (R02164, EC 1.3.5.1). Catalysed by succinate dehydrogenase flavoprotein subunit: sdhA (ECW_m0778); succinate dehydrogenase iron-sulfur subunit: sdhB (ECW_m0779); succinate dehydrogenase cytochrome b subunit: sdhC (ECW_m0776); succinate dehydrogenase membrane anchor subunit: sdhD (ECW_m0777); succinate dehydrogenase flavoprotein subunit: frdA (ECW_m4518); succinate dehydrogenase iron-sulfur subunit: frdB (ECW_m4517); succinate dehydrogenase subunit C: frdC (ECW_m4516); succinate dehydrogenase subunit D: frdD (ECW_m4515).
- Ubiquinone + NADH + H+ => Ubiquinol + NAD+. Ubiquinone + NADH + H+ + 4 H+ <=> Ubiquinol + NAD+ + 4 H+ (R11945, EC 7.1.1.2). Catalysed by NADH-quinone oxidoreductase subunit A: nuoA (ECW_m2476); NADH-quinone oxidoreductase subunit B: nuoB (ECW_m2475); NADH-quinone oxidoreductase subunit E: nuoE (ECW_m2473); NADH-quinone oxidoreductase subunit F: nuoF (ECW_m2472); NADH-quinone oxidoreductase subunit G: nuoG (ECW_m2471); NADH-quinone oxidoreductase subunit H: nuoH (ECW_m2470); NADH-quinone oxidoreductase subunit I: nuoI (ECW_m2469); NADH-quinone oxidoreductase subunit J: nuoJ (ECW_m2468); NADH-quinone oxidoreductase subunit K: nuoK (ECW_m2467); NADH-quinone oxidoreductase subunit L: nuoL (ECW_m2466); NADH-quinone oxidoreductase subunit M: nuoM (ECW_m2465); NADH-quinone oxidoreductase subunit N: nuoN (ECW_m2464); NADH-quinone oxidoreductase subunit C/D: nuoC (ECW_m2474).

Other genes on the map
- ndh (ECW_m1217): respiratory NADH dehydrogenase 2/cupric reductase [K03885; EC 1.6.5.9]
- cyoE (ECW_m0500): protoheme IX farnesyltransferase [K02257; EC 2.5.1.141]
- cyoD (ECW_m0501): cytochrome o ubiquinol oxidase subunit IV [K02300]
- cyoC (ECW_m0502): cytochrome o ubiquinol oxidase subunit III [K02299]
- cyoB (ECW_m0503): cytochrome o ubiquinol oxidase subunit I [K02298; EC 7.1.1.3]
- cyoA (ECW_m0504): cytochrome o ubiquinol oxidase subunit II [K02297; EC 7.1.1.3]
- cydA (ECW_m0787): cytochrome d terminal oxidase, subunit I [K00425; EC 7.1.1.7]
- appC (ECW_m1088): cytochrome bd-II oxidase, subunit I [K00425; EC 7.1.1.7]
- cydB (ECW_m0788): cytochrome d terminal oxidase, subunit II [K00426; EC 7.1.1.7]
- appB (ECW_m1089): cytochrome bd-II oxidase, subunit II [K00426; EC 7.1.1.7]
- ybgT (ECW_m0789): conserved protein [K00424; EC 7.1.1.7]
- yccB (ECW_m1090): small stress response protein [K22501; EC 7.1.1.7]
- atpA (ECW_m4037): F1 sector of membrane-bound ATP synthase, alpha subunit [K02111; EC 7.1.2.2, 7.2.2.1]
- atpD (ECW_m4035): F1 sector of membrane-bound ATP synthase, beta subunit [K02112; EC 7.1.2.2, 7.2.2.1]
- atpG (ECW_m4036): F1 sector of membrane-bound ATP synthase, gamma subunit [K02115]
- atpH (ECW_m4038): F1 sector of membrane-bound ATP synthase, delta subunit [K02113]
- atpC (ECW_m4034): F1 sector of membrane-bound ATP synthase, epsilon subunit [K02114]
- atpB (ECW_m4041): F0 sector of membrane-bound ATP synthase, subunit A [K02108]
- atpF (ECW_m4039): F0 sector of membrane-bound ATP synthase, subunit B [K02109]
- atpE (ECW_m4040): F0 sector of membrane-bound ATP synthase, subunit C [K02110]
- ppa (ECW_m4588): inorganic pyrophosphatase [K01507; EC 3.6.1.1]
- ppk (ECW_m2724): polyphosphate kinase, component of RNA degradosome [K00937; EC 2.7.4.1]

Modules complete in this genome
- Fumarate reductase, prokaryotes (M00150)
- Cytochrome bd ubiquinol oxidase (M00153)
- NADH:quinone oxidoreductase, prokaryotes (M00144)
- Succinate dehydrogenase, prokaryotes (M00149)
- Cytochrome o ubiquinol oxidase (M00417)
- F-type ATPase, prokaryotes and chloroplasts (M00157)
